One subsystem of 645464.3 (emmamglass/PATHGENN), a genome-scale metabolic model of Campylobacter jejuni subsp. jejuni M1: 3 reactions and 4 genes.
The model file names no subsystems; reactions are grouped by the subsystem or pathway that their identifiers have in BiGG, VMH, KEGG or MetaCyc, so a group may be only a fragment of its pathway.
Gene identifiers with a prefix, such as rxy:Rxyl_0854, appear to be sequence matches in KEGG and can belong to other species.

1. Phosphatidylglycerol:Membrane-Derived-Oligosaccharide-D-Glucose Glycerophosphotransferase, EC 2.7.8.20
   Diglucosyl-diacylglycerol + Phosphatidylglycerol <-> Glycerophosphoglycoglycerolipid + 1,2-Diacyl-sn-glycerol  (cytosol)
   Genes: rxy:Rxyl_0854

2. ATP:1,2-diacylglycerol 3-phosphotransferase, EC 2.7.1.107
   ATP + 1,2-Diacyl-sn-glycerol <-> 1,2-diacyl-sn-glycerol 3-phosphate + ADP + H+  (cytosol)
   Genes: apr:Apre_0330 or cjm:CJM1_0240

3. UDPglucose:1,2-diacylglycerol 3-D-glucosyltransferase, EC 2.4.1.157, 2.4.1.336
   UDP-glucose + 1,2-Diacyl-sn-glycerol <-> Glcbeta1->3acyl2Gro + UDP  (cytosol)
   Genes: mpz:Marpi_0366

Subsystem: Glycerolipid metabolism